Aminobenzoate degradation in Streptococcus agalactiae CNCTC 10/84
Subsystem of 1427374.3 (emmamglass/PATHGENN), a genome-scale metabolic model of Streptococcus agalactiae CNCTC 10/84. It holds 4 reactions and 7 genes.
The model file names no subsystems; reactions are grouped by the subsystem or pathway that their identifiers have in BiGG, VMH, KEGG or MetaCyc, so a group may be only a fragment of its pathway.
Identifiers like lagg:B0E33_10030 are KEGG genes, often of other species, which seem to stand in for this genome's matching genes.

1. Acylamide aminohydrolase (rxn03869_c), EC 3.5.1.4
   Benzamide + H2O → Benzoate + NH3  (cytosol)
   Genes: lagg:B0E33_10030 or sagn:W903_1487 or sag:SAG1611

2. 4-Nitrophenylphosphatase (rxn27618_c), EC 3.1.3.1, 3.1.3.2, 3.1.3.41
   4-Nitrophenyl phosphate + H2O ⇌ PNP + Phosphate  (cytosol)
   Genes: sag:SAG0892 or bph:Bphy_7446

3. Benzoyl phosphate phosphohydrolase (rxn01034_c), EC 3.6.1.7
   Benzoyl phosphate + H2O → Phosphate + H+ + Benzoate  (cytosol)
   Genes: sag:SAG1607

4. (S)-2-Hydroxy-2-Phenylacetate:Acceptor 2-Oxidoreductase (rxn07479_c), EC 1.1.99.31
   (S)-Mandelate + FMN ⇌ Benzoylformate + FMNH2  (cytosol)
   Genes: bhm:D558_0941